Path2Models BMID000000140377: Pantothenate and CoA biosynthesis
Organism: Sulfurospirillum deleyianum (strain ATCC 51133 / DSM 6946 / 5175)
20 reactions and 25 genes.
The model assigns no subsystems; reactions are grouped by the KEGG pathway of their KEGG reaction, so a group may be only a fragment of its pathway. Arrows are two-way because the pipeline did not curate directions.

reaction | equation | compartment | EC | gene rule | PMID
pyruvate:pyruvate acetaldehydetransferase (decarboxylating) | H(+) + 2 pyruvate <-> CO(2) + 2-acetyllactate | intracellular | 2.2.1.6, 4.1.3.18 | Sdel_1295 or Sdel_1296 or MetaCyc_GHVA_1326_MONOMER | -
2,3-Dihydroxy-3-methylbutanoate:NADP+ oxidoreductase (isomerizing) | H(+) + 2-acetyllactate + NADPH <-> NADP(+) + 2,3-dihydroxy-3-methylbutanoate | intracellular | 1.1.1.86 | Sdel_0867 or MetaCyc_GHVA_892_MONOMER | -
2,3-Dihydroxy-3-methylbutanoate hydro-lyase | 2,3-dihydroxy-3-methylbutanoate <-> H2O + 3-methyl-2-oxobutanoate | intracellular | 4.2.1.9 | Sdel_0041 or MetaCyc_GHVA_47_MONOMER | -
L-Valine:2-oxoglutarate aminotransferase | 3-methyl-2-oxobutanoate + L-glutamate <-> L-valine zwitterion + 2-oxoglutarate | intracellular | 2.6.1.42, 2.6.1.6 | Sdel_0180 or MetaCyc_GHVA_187_MONOMER | -
5,10-Methylenetetrahydrofolate:3-methyl-2-oxobutanoate hydroxymethyltransferase | (6R)-5,10-methylenetetrahydrofolate + H2O + 3-methyl-2-oxobutanoate <-> (6S)-5,6,7,8-tetrahydrofolate + 2-dehydropantoate | intracellular | 2.1.2.11 | Sdel_0401 or MetaCyc_GHVA_415_MONOMER | -
(R)-Pantoate:NADP+ 2-oxidoreductase | H(+) + NADPH + 2-dehydropantoate <-> NADP(+) + (R)-pantoate | intracellular | 1.1.1.169 | - | -
(R)-Pantoate:beta-alanine ligase (AMP-forming) | H(+) + diphosphate(3-) + AMP + (R)-pantothenate <-> beta-alanine zwitterion + ATP + (R)-pantoate | intracellular | 6.3.2.1 | Sdel_0436 or MetaCyc_GHVA_450_MONOMER | -
L-aspartate 1-carboxy-lyase (beta-alanine-forming) | H(+) + L-aspartate(1-) <-> CO(2) + beta-alanine zwitterion | intracellular | 4.1.1.11, 4.1.1.15 | Sdel_1937 or MetaCyc_GHVA_1981_MONOMER | -
Pantothenate amidohydrolase | H2O + (R)-pantothenate <-> beta-alanine zwitterion + (R)-pantoate | intracellular | 3.5.1.22 | Sdel_0436 | -
N-[(R)-4'-Phosphopantothenoyl]-L-cysteine carboxy-lyase | H(+) + N-[(R)-4-phosphonatopantothenoyl]-L-cysteinate <-> CO(2) + D-pantetheine 4'-phosphate | intracellular | 4.1.1.36 | Sdel_1124 or MetaCyc_GHVA_1153_MONOMER | -
ATP:pantothenate 4'-phosphotransferase | H(+) + D-pantetheine 4'-phosphate + ADP <-> pantetheine + ATP | intracellular | 2.7.1.33, 2.7.1.34 | Sdel_0585 | -
ATP:pantetheine-4'-phosphate adenylyltransferase | H(+) + ATP + D-pantetheine 4'-phosphate <-> diphosphate(3-) + 3'-dephospho-CoA(2-) | intracellular | 2.7.7.3 | Sdel_1286 or MetaCyc_GHVA_1317_MONOMER | -
ATP:dephospho-CoA 3'-phosphotransferase | H(+) + CoA + ADP <-> ATP + 3'-dephospho-CoA(2-) | intracellular | 2.7.1.24 | Sdel_0071 or MetaCyc_GHVA_77_MONOMER | -
Dephospho-CoA nucleotidohydrolase | H2O + 3'-dephospho-CoA(2-) <-> 2 H(+) + AMP + D-pantetheine 4'-phosphate | intracellular | 3.6.1.9 | Sdel_1286 | -
[Acyl-carrier-protein] 4'-pantetheine-phosphohydrolase | H2O + holo-[acyl-carrier protein] <-> apo-[acyl-carrier protein] + D-pantetheine 4'-phosphate | intracellular | 3.1.4.14 | - | -
CoA:apo-[acyl-carrier-protein] pantetheinephosphotransferase | CoA + apo-[acyl-carrier protein] <-> adenosine 3',5'-bisphosphate + holo-[acyl-carrier protein] | intracellular | 2.7.8.-, 2.7.8.7 | Sdel_0878 or MetaCyc_GHVA_903_MONOMER | -
(R)-4'-Phosphopantothenate:L-cysteine ligase | H(+) + diphosphate(3-) + AMP + N-[(R)-4-phosphonatopantothenoyl]-L-cysteinate <-> ATP + (R)-4'-phosphopantothenate + L-cysteine zwitterion | intracellular | 6.3.2.5 | Sdel_1124 | -
(R)-4'-Phosphopantothenate:L-cysteine ligase | (R)-4'-phosphopantothenate + L-cysteine zwitterion + CTP(3-) <-> H(+) + diphosphate(3-) + CMP + N-[(R)-4-phosphonatopantothenoyl]-L-cysteinate | intracellular | 6.3.2.5 | Sdel_1124 or MetaCyc_GHVA_1153_MONOMER | -
ATP:pantothenate 4'-phosphotransferase | H(+) + N-[(R)-4-phosphonatopantothenoyl]-L-cysteinate + ADP <-> ATP + N-[(R)-pantothenoyl]-L-cysteinate | intracellular | 2.7.1.33 | Sdel_0585 | -
ATP:pantothenate 4'-phosphotransferase | H(+) + (R)-4'-phosphopantothenate + ADP <-> ATP + (R)-pantothenate | intracellular | 2.7.1.33 | Sdel_0585 or MetaCyc_GHVA_606_MONOMER | -